Pentose phosphate pathway in Nitrospira cf moscoviensis SBR1015
Subsystem of EMBL GEMs Nitrospira cf moscoviensis SBR1015, a genome-scale metabolic model of Nitrospira cf moscoviensis SBR1015. It holds 11 reactions and 10 genes.
The model file names no subsystems; reactions are grouped by the subsystem or pathway that their identifiers have in BiGG, VMH, KEGG or MetaCyc, so a group may be only a fragment of its pathway.

- D-Glucose 6-phosphate + NADP+ <=> 6-phospho-D-glucono-1,5-lactone + H+ + NADPH in the cytosol. Glucose 6-phosphate dehydrogenase (EC 1.1.1.49), no gene assigned.
- 6-phospho-D-glucono-1,5-lactone + H2O => 6-Phospho-D-gluconate + H+ in the cytosol. 6-phosphogluconolactonase (EC 3.1.1.31), encoded by WP_087473502.1 or WP_087473796.1.
- 6-Phospho-D-gluconate + NADP+ => CO2 + NADPH + D-Ribulose 5-phosphate in the cytosol. Phosphogluconate dehydrogenase (EC 1.1.1.44), no gene assigned.
- D-Ribulose 5-phosphate <=> D-Xylulose 5-phosphate in the cytosol. Ribulose 5-phosphate 3-epimerase (EC 5.1.3.1), encoded by WP_087473246.1.
- Alpha-D-Ribose 5-phosphate + D-Xylulose 5-phosphate <=> Glyceraldehyde 3-phosphate + Sedoheptulose 7-phosphate in the cytosol. Transketolase (EC 2.2.1.1), encoded by WP_087476369.1 or WP_087476482.1.
- Glyceraldehyde 3-phosphate + Sedoheptulose 7-phosphate <=> D-Erythrose 4-phosphate + D-Fructose 6-phosphate in the cytosol. Transaldolase (EC 2.2.1.2), encoded by WP_087474322.1.
- D-Erythrose 4-phosphate + D-Xylulose 5-phosphate <=> D-Fructose 6-phosphate + Glyceraldehyde 3-phosphate in the cytosol. Transketolase (EC 2.2.1.1), encoded by WP_087476369.1 or WP_087476482.1.
- ATP + Sedoheptulose 7-phosphate => ADP + H+ + Sedoheptulose 1,7-bisphosphate in the cytosol. Phosphofructokinase (s7p) (EC 2.7.1.11), encoded by WP_087474792.1.
- H2O + Sedoheptulose 1,7-bisphosphate => Phosphate + Sedoheptulose 7-phosphate in the cytosol. Sedoheptulose-bisphosphatase (EC 3.1.3.37), encoded by WP_087473806.1.
- Alpha-D-Ribose 5-phosphate <=> D-Ribulose 5-phosphate in the cytosol. Ribose-5-phosphate isomerase (EC 5.3.1.6), encoded by WP_087473504.1.
- D-Glucose 6-phosphate <=> Beta D glucose 6 phosphate in the cytosol. Glucose 6 phosphate isomerase (EC 5.3.1.9), encoded by WP_087473501.1.

Genes: WP_087473501.1, WP_087474792.1, WP_087473502.1, WP_087473796.1, WP_087473246.1, WP_087473504.1, WP_087473806.1, WP_087474322.1, WP_087476369.1, WP_087476482.1